P3_G8 (Mvgnu/glyclact): Starch and sucrose metabolism
Organism: an organism or community that the file does not name
9 reactions and 4 genes.
The model file names no subsystems; reactions are grouped by the subsystem or pathway that their identifiers have in BiGG, VMH, KEGG or MetaCyc, so a group may be only a fragment of its pathway.

1. Beta-glucosidase (BGLA), EC 3.2.1.21, 3.2.1.74
   Cellobiose + H2O <-> 2 D-Glucose  (cytosol)
   Genes: MAJGOJGM_04651

2. Maltose 6  phosphate glucosidase (MAL6PG), EC 3.2.1.122
   H2O + Maltose 6'-phosphate <-> D-Glucose 6-phosphate + D-Glucose  (cytosol)

3. RXN-12960 (MAK)
   ATP + Maltose <-> ADP + H+ + Alpha-maltose 1-phosphate  (cytosol)

4. Maltosyltransferase  4 units specific (MALTT)
   2 Alpha-maltose 1-phosphate -> Glycogen 4 units linear glucan + 2 Phosphate  (cytosol)

5. 1 4 alpha glucan branching enzyme  glyg4n   bglyg4n (GLBRAN3)
   Glycogen 4 units linear glucan -> Branching glycogen 4 units  (cytosol)

6. Glycogen debranching enzyme  bglyg4n   glyg4n (GLDBRAN3)
   Branching glycogen 4 units -> Glycogen 4 units linear glucan  (cytosol)
   Genes: MAJGOJGM_05023

7. Isoamylase (ISOAML)
   Branching glycogen 4 units + H2O -> Maltotetraose  (cytosol)
   Genes: MAJGOJGM_05023

8. Alpha glucosidase (MALT), EC 3.2.1.20
   H2O + Maltose -> 2 D-Glucose  (cytosol)
   Genes: MAJGOJGM_04671

9. MNXR86162 (PEPA)
   Maltose + Phosphate -> H2O + Maltose 6'-phosphate  (cytosol)
   Genes: MAJGOJGM_01462

Genes: MAJGOJGM_04651, MAJGOJGM_05023, MAJGOJGM_04671, MAJGOJGM_01462